A KEGG organism pathway
Organism: Microcebus murinus (gray mouse lemur) (Eukaryotes > Animals > Mammals > Primates)
The steps and any description are KEGG's general ones. This genome's genes are matched to them by orthology.

## Reaction sequence 1
1) UDP-N-acetyl-alpha-D-glucosamine => N-Acetyl-D-mannosamine. UDP-N-acetyl-alpha-D-glucosamine + H2O <=> N-Acetyl-D-mannosamine + UDP (R00414, EC 3.2.1.183). Catalysed by bifunctional UDP-N-acetylglucosamine 2-epimerase / N-acetylmannosamine kinase: GNE (105874285).
2) N-Acetyl-D-mannosamine => N-Acetyl-D-mannosamine 6-phosphate. ATP + N-Acetyl-D-mannosamine <=> ADP + N-Acetyl-D-mannosamine 6-phosphate (R02705, EC 2.7.1.60). Catalysed by bifunctional UDP-N-acetylglucosamine 2-epimerase / N-acetylmannosamine kinase: GNE.
3) N-Acetyl-D-mannosamine 6-phosphate => N-Acetylneuraminate 9-phosphate. N-Acetylneuraminate 9-phosphate + Orthophosphate <=> N-Acetyl-D-mannosamine 6-phosphate + Phosphoenolpyruvate + H2O (R04435, EC 2.5.1.56, 2.5.1.57). Catalysed by sialic acid synthase: NANS (105873791).
4) N-Acetylneuraminate 9-phosphate => N-Acetylneuraminate. N-Acetylneuraminate 9-phosphate + H2O <=> N-Acetylneuraminate + Orthophosphate (R01805, EC 3.1.3.29). Catalysed by N-acylneuraminate-9-phosphatase: NANP (105867030).
5) N-Acetylneuraminate <=> CMP-N-acetylneuraminate. CTP + N-Acetylneuraminate <=> Diphosphate + CMP-N-acetylneuraminate (R01117, EC 2.7.7.43). Catalysed by N-acylneuraminate/3-deoxy-D-glycero-D-galacto-nononate cytidylyltransferase: CMAS (105882803).
6) CMP-N-acetylneuraminate <=> CMP-N-glycoloylneuraminate. CMP-N-acetylneuraminate + 2 Ferrocytochrome b5 + Oxygen + 2 H+ <=> CMP-N-glycoloylneuraminate + 2 Ferricytochrome b5 + H2O (R01115, EC 1.14.18.2). Catalysed by CMP-N-acetylneuraminate monooxygenase: 105858327.

## Reaction sequence 2
1) D-Fructose 6-phosphate => D-Glucosamine 6-phosphate. L-Glutamine + D-Fructose 6-phosphate <=> L-Glutamate + D-Glucosamine 6-phosphate (R00768, EC 2.6.1.16). Catalysed by glutamine---fructose-6-phosphate transaminase (isomerizing): GFPT1 (105863260), GFPT2 (105865756).
2) D-Glucosamine 6-phosphate => N-Acetyl-D-glucosamine 6-phosphate. Acetyl-CoA + D-Glucosamine 6-phosphate <=> CoA + N-Acetyl-D-glucosamine 6-phosphate (R02058, EC 2.3.1.4). Catalysed by glucosamine-phosphate N-acetyltransferase: GNPNAT1 (105867700), 105874637.
3) N-Acetyl-D-glucosamine 6-phosphate <=> N-Acetyl-alpha-D-glucosamine 1-phosphate (R08193, EC 5.4.2.3). Catalysed by phosphoacetylglucosamine mutase: PGM3 (105873849).
4) N-Acetyl-alpha-D-glucosamine 1-phosphate => UDP-N-acetyl-alpha-D-glucosamine. UTP + N-Acetyl-alpha-D-glucosamine 1-phosphate <=> Diphosphate + UDP-N-acetyl-alpha-D-glucosamine (R00416, EC 2.7.7.23). Catalysed by UDP-N-acetylglucosamine/UDP-N-acetylgalactosamine diphosphorylase: UAP1 (105873580), UAP1L1 (105882270).

## Reaction sequence 3
1) alpha-D-Glucose => alpha-D-Glucose 6-phosphate. ATP + alpha-D-Glucose <=> ADP + alpha-D-Glucose 6-phosphate (R01786, EC 2.7.1.1, 2.7.1.2). Catalysed by hexokinase: HK1 (105870209), HKDC1 (105870210), HK3 (105883841), HK2 (105884567); glucokinase: GCK (105858409).
2) alpha-D-Glucose 6-phosphate => D-Glucose 1-phosphate. D-Glucose 1-phosphate <=> alpha-D-Glucose 6-phosphate (R00959, EC 5.4.2.2). Catalysed by phosphoglucomutase: PGM1 (105872811); phosphoglucomutase / phosphopentomutase: PGM2 (105874851).
3) D-Glucose 1-phosphate => UDP-glucose. UTP + D-Glucose 1-phosphate <=> Diphosphate + UDP-glucose (R00289, EC 2.7.7.9). Catalysed by UTP--glucose-1-phosphate uridylyltransferase: UGP2 (105871520).

## Reaction sequence 4
1) D-Mannose => D-Mannose 6-phosphate. ATP + D-Mannose <=> ADP + D-Mannose 6-phosphate (R01326, EC 2.7.1.1). Catalysed by hexokinase: HK1, HKDC1, HK3, HK2.
2) D-Mannose 6-phosphate <=> D-Mannose 1-phosphate (R01818, EC 5.4.2.8). Catalysed by phosphomannomutase: PMM1 (105858521), PMM2 (105882700).
3) D-Mannose 1-phosphate => GDP-mannose. GTP + D-Mannose 1-phosphate <=> Diphosphate + GDP-mannose (R00885, EC 2.7.7.13). Catalysed by mannose-1-phosphate guanylyltransferase: GMPPA (105857659), GMPPB (105874976).

## Reaction sequence 5
1) alpha-D-Galactose => alpha-D-Galactose 1-phosphate. ATP + alpha-D-Galactose <=> ADP + alpha-D-Galactose 1-phosphate (R01092, EC 2.7.1.6). Catalysed by galactokinase: GALK1 (105878950).
2) alpha-D-Galactose 1-phosphate => UDP-alpha-D-galactose. UDP-glucose + alpha-D-Galactose 1-phosphate <=> D-Glucose 1-phosphate + UDP-alpha-D-galactose (R00955, EC 2.7.7.12). Catalysed by UDPglucose--hexose-1-phosphate uridylyltransferase: GALT (105874337).

## Reaction sequence 6
1) GDP-mannose => GDP-4-dehydro-6-deoxy-D-mannose. GDP-mannose <=> GDP-4-dehydro-6-deoxy-D-mannose + H2O (R00888, EC 4.2.1.47). Catalysed by GDPmannose 4,6-dehydratase: GMDS (105873496).
2) GDP-4-dehydro-6-deoxy-D-mannose => GDP-L-fucose. GDP-L-fucose + NADP+ <=> GDP-4-dehydro-6-deoxy-D-mannose + NADPH + H+ (R05692, EC 1.1.1.271). Catalysed by GDP-L-fucose synthase: GFUS (105864792).

## Reaction sequence 7
1) L-Fucose => L-Fucose 1-phosphate. ATP + L-Fucose <=> ADP + L-Fucose 1-phosphate (R03161, EC 2.7.1.52). Catalysed by fucokinase: FCSK (105875427).
2) L-Fucose 1-phosphate => GDP-L-fucose. GTP + L-Fucose 1-phosphate <=> Diphosphate + GDP-L-fucose (R01951, EC 2.7.7.30). Catalysed by fucose-1-phosphate guanylyltransferase: FPGT (105868949).

## Reaction sequence 8 (genes listed for only part of it)
1) UDP-glucose => UDP-glucuronate. UDP-glucose + H2O + 2 NAD+ <=> UDP-glucuronate + 2 NADH + 2 H+ (R00286, EC 1.1.1.22). Catalysed by UDPglucose 6-dehydrogenase: UGDH (105865426).
2) UDP-glucuronate => UDP-D-xylose. UDP-glucuronate <=> UDP-D-xylose + CO2 (R01384, EC 4.1.1.35). Catalysed by UDP-glucuronate decarboxylase: UXS1 (105856145).
3) UDP-D-xylose <=> UDP-L-arabinose. Reaction R01473. No gene is listed for this step.

## Further reactions
- dTDP-glucose => dTDP-4-oxo-6-deoxy-D-glucose. dTDP-glucose <=> dTDP-4-oxo-6-deoxy-D-glucose + H2O (R06513, EC 4.2.1.46). Catalysed by dTDP-glucose 4,6-dehydratase: TGDS (105874164).
- D-Fructose 6-phosphate <=> D-Mannose 6-phosphate. D-Mannose 6-phosphate <=> D-Fructose 6-phosphate (R00772, EC 5.3.1.8). Catalysed by mannose-6-phosphate isomerase: MPI (105854859).
- N-Acetyl-alpha-D-galactosamine 1-phosphate => UDP-N-acetyl-D-galactosamine. UTP + N-Acetyl-alpha-D-galactosamine 1-phosphate <=> Diphosphate + UDP-N-acetyl-D-galactosamine (R10183, EC 2.7.7.83). Catalysed by UDP-N-acetylglucosamine/UDP-N-acetylgalactosamine diphosphorylase: UAP1, UAP1L1.
- D-Mannose 6-phosphate => 3-Deoxy-D-glycero-D-galacto-non-2-ulopyranosonate 9-phosphate. Phosphoenolpyruvate + D-Mannose 6-phosphate + H2O <=> 3-Deoxy-D-glycero-D-galacto-non-2-ulopyranosonate 9-phosphate + Orthophosphate (R11439, EC 2.5.1.132). Catalysed by sialic acid synthase: NANS.
- 3-Deoxy-D-glycero-D-galacto-non-2-ulopyranosonate => CMP-3-deoxy-D-glycero-D-galacto-non-2-ulopyranosonate. CTP + 3-Deoxy-D-glycero-D-galacto-non-2-ulopyranosonate <=> Diphosphate + CMP-3-deoxy-D-glycero-D-galacto-non-2-ulopyranosonate (R11441, EC 2.7.7.92). Catalysed by N-acylneuraminate/3-deoxy-D-glycero-D-galacto-nononate cytidylyltransferase: CMAS.
- myo-Inositol => D-Glucuronate. myo-Inositol + Oxygen <=> D-Glucuronate + H2O (R01184, EC 1.13.99.1). Catalysed by inositol oxygenase: MIOX (105885008).
- N-Acetyl-D-glucosamine => N-Acetyl-D-glucosamine 6-phosphate. ATP + N-Acetyl-D-glucosamine <=> ADP + N-Acetyl-D-glucosamine 6-phosphate (R01201, EC 2.7.1.59). Catalysed by N-acetylglucosamine kinase: NAGK (105863256).
- UDP-glucose <=> UDP-alpha-D-galactose (R00291, EC 5.1.3.2). Catalysed by UDP-glucose 4-epimerase: GALE (105863445).
- alpha-D-Glucose 6-phosphate <=> D-Fructose 6-phosphate (R13199, EC 5.3.1.9). Catalysed by glucose-6-phosphate isomerase: GPI (105876966).
- D-Fructose => D-Fructose 6-phosphate. ATP + D-Fructose <=> ADP + D-Fructose 6-phosphate (R00760, EC 2.7.1.1). Catalysed by hexokinase: HK1, HKDC1, HK3, HK2.
- D-Glucosamine => D-Glucosamine 6-phosphate. ATP + D-Glucosamine <=> ADP + D-Glucosamine 6-phosphate (R01961, EC 2.7.1.1). Catalysed by hexokinase: HK1, HKDC1, HK3, HK2.
- N-Acetyl-D-galactosamine => N-Acetyl-alpha-D-galactosamine 1-phosphate. N-Acetyl-D-galactosamine + ATP <=> N-Acetyl-alpha-D-galactosamine 1-phosphate + ADP (R08967, EC 2.7.1.157). Catalysed by N-acetylgalactosamine kinase: GALK2 (105870722).

The pathway described above: Biosynthesis of nucleotide sugars - Microcebus murinus (gray mouse lemur)
KEGG pathway mmur01250
Class: Pathway map

## Modules complete in this genome
- UDP-Glc biosynthesis, Glc => UDP-Glc (M00549)
- UDP-Gal biosynthesis, Gal => UDP-Gal (M00554)
- UDP-GlcNAc biosynthesis, eukaryotes, Fru-6P => UDP-GlcNAc (M00892)
- CMP-Neu5Ac/Neu5Gc biosynthesis, animals, UDP-GlcNAc => CMP-Neu5Ac => CMP-Neu5Gc (M00955)
- GDP-L-Fuc biosynthesis, GDP-Man => GDP-L-Fuc (M01016)
- UDP-GlcNAc biosynthesis, GlcNAc => UDP-GlcNAc (M01003)
- GDP-Man biosynthesis, Man => GDP-Man (M01015)
- GDP-L-Fuc biosynthesis, L-Fuc => GDP-L-Fuc (M01001)
- GDP-Man biosynthesis, Fru-6P => GDP-Man (M01000)
